# Mismatch repair - Mucilaginibacter sp. 21P
KEGG pathway mug03430
Organism: Mucilaginibacter sp. 21P (Prokaryotes > Bacteria > Bacteroidota > Mucilaginibacter)
The steps and any description are KEGG's general ones. This genome's genes are matched to them by orthology.
Only part of this genome's gene assignments is listed here.
Class: Genetic Information Processing > Replication and repair

[Genes]
* ligA (INP83_08790): DNA ligase (NAD+) [K01972; EC 6.5.1.2]
* dnaN (INP83_09370): DNA polymerase III subunit beta [K02338; EC 2.7.7.7]
* mutS (INP83_13940): DNA mismatch repair protein MutS [K03555]
* mutL (INP83_05975): DNA mismatch repair protein MutL [K03572]
* recJ (INP83_20885): single-stranded-DNA-specific exonuclease [K07462; EC 3.1.-.-]
